KBase model GCF_001558415.1: Lipopolysaccharide biosynthesis
Organism: Vibrio fluvialis
18 reactions and 13 genes.
The model file names no subsystems; reactions are grouped by the subsystem or pathway that their identifiers have in BiGG, VMH, KEGG or MetaCyc, so a group may be only a fragment of its pathway.

reaction | equation | compartment | EC | gene rule | PMID
rxn02331_c0: phosphoenolpyruvate:D-arabinose-5-phosphate C-(1-carboxyvinyl)transferase (phosphate-hydrolysing, 2-carboxy-2-oxoethyl-forming) | H2O + Phosphoenolpyruvate + D-Arabinose5-phosphate -> Phosphate + 3-Deoxy-D-manno-octulosonate8-phosphate | cytosol | 2.5.1.55, 4.1.2.16 | AL536_RS09615 | -
rxn02404_c0: 3-Deoxy-D-manno-octulosonate-8-phosphate 8-phosphohydrolase | H2O + 3-Deoxy-D-manno-octulosonate8-phosphate -> Phosphate + KDO | cytosol | 3.1.3.45 | AL536_RS22335 | -
rxn02405_c0: CTP:3-deoxy-D-manno-octulosonate cytidylyltransferase | CTP + KDO -> PPi + H+ + CMP-KDO | cytosol | 2.7.7.38 | AL536_RS15305 | -
rxn03439_c0: CMP-3-deoxy-D-manno-oct-2-ulosonate:(KDO)-lipid IVA 3-deoxy-D-manno-oct-2-ulosonate transferase | CMP-KDO + KDO-lipid IV(A) -> CMP + H+ + kdo2-lipid iva | cytosol | 2.4.99.13 | - | -
rxn06865_c0: Endotoxin Synthesis (lauroyl transferase) | kdo2-lipid iva + Dodecanoyl-ACP -> Lauroyl-KDO2-lipid IV(A) + ACP | cytosol | 2.3.1.-, 2.3.1.241 | AL536_RS19660 and AL536_RS19770 | -
rxn06848_c0: Endotoxin Synthesis (myristoyl transferase) | Lauroyl-KDO2-lipid IV(A) + Myristoyl-ACP -> kdo2-lipid a + ACP | cytosol | 2.3.1.- | - | -
rxn03182_c0: CMP-3-deoxy-D-manno-oct-2-ulosonate:lipid IVA 3-deoxy-D-manno-oct-2-ulosonate transferase | CMP-KDO + Lipid IV(A) -> CMP + H+ + KDO-lipid IV(A) | cytosol | 2.4.99.12 | - | -
rxn06729_c0: (R)-3-Hydroxytetradecanoly-[acyl-carrier-protein]:UDP-N-acetyl-glucosamine 3-O-(3-hydroxytetradecanoyl)transferase | UDP-N-acetylglucosamine + H+ + HMA -> UDP-3-O-(beta-hydroxymyristoyl)-N-acetylglucosamine + ACP | cytosol | 2.3.1.129 | AL536_RS09190 | -
rxn03146_c0: UDP-3-O-[(3R)-3-hydroxymyristoyl]-N-acetylglucosamine amidohydrolase | H2O + UDP-3-O-(beta-hydroxymyristoyl)-N-acetylglucosamine <-> Acetate + UDP-3-O-(beta-hydroxymyristoyl)-D-glucosamine | cytosol | 3.5.1.108 | AL536_RS17825 | -
rxn06723_c0: (3R)-3-hydroxymyristoyl-[acyl-carrier protein]:UDP-3-O-[(3R)-3-hydroxymyristoyl]-alpha-D-glucosamine N-acetyltransferase | UDP-3-O-(beta-hydroxymyristoyl)-D-glucosamine + HMA -> UDP-2,3-bis(3-hydroxytetradecanoyl)glucosamine + ACP | cytosol | 2.3.1.191 | AL536_RS09180 | -
rxn03159_c0: UDP-2,3-bis(3-hydroxytetradecanoyl)glucosamine:2,3-bis-(3-hydroxytetradecanoyl)-alpha-D-glucosaminyl-1-phosphate 2,3-bis(3-hydroxytetradecanoyl)-glucosaminyltransferase | UDP-2,3-bis(3-hydroxytetradecanoyl)glucosamine + Lipid X <-> UDP + Lipid A disaccharide | cytosol | 2.4.1.182 | AL536_RS09195 | -
rxn03181_c0: ATP:2,3,2',3'-tetrakis(3-hydroxytetradecanoyl)-D-glucosaminyl-beta-D-1,6-glucosaminyl-alpha-phosphate 4-O'-phosphotransferase | ATP + Lipid A disaccharide <-> ADP + H+ + Lipid IV(A) | cytosol | 2.7.1.130 | AL536_RS15315 | -
rxn03130_c0: UDP-2,3-bis[(3R)-3-hydroxymyristoyl]-alpha-D-glucosamine 2,3-bis[(3R)-3-hydroxymyristoyl]-beta-D-glucosaminyl 1-phosphate phosphohydrolase | H2O + UDP-2,3-bis(3-hydroxytetradecanoyl)glucosamine -> 2 H+ + UMP + Lipid X | cytosol | 3.6.1.54 | AL536_RS15180 | -
rxn03917_c0: D-glycero-beta-D-manno-heptose-7-phosphate aldose-ketose-isomerase | Sedoheptulose7-phosphate -> D-Glycero-D-manno-heptose7-phosphate | cytosol | 5.3.1.28 | - | -
rxn03918_c0: ATP:D-glycero-beta-D-manno-heptose 7-phosphate 1-phosphotransferase | ATP + D-Glycero-D-manno-heptose7-phosphate -> ADP + H+ + D-Glycero-D-manno-heptose1-7-bisphosphate | cytosol | 2.7.1.167 | - | -
rxn03919_c0: D-glycero-beta-D-manno-heptose 1,7-bisphosphate 7-phosphohydrolase | H2O + D-Glycero-D-manno-heptose1-7-bisphosphate -> Phosphate + D-Glycero-D-manno-heptose1-phosphate | cytosol | 3.1.3.82 | AL536_RS16535 | -
rxn03916_c0: ATP:D-glycero-beta-D-manno-heptose 1-phosphate adenylyltransferase | ATP + D-Glycero-D-manno-heptose1-phosphate -> PPi + ADP-D-glycero-D-manno-heptose | cytosol | 2.7.7.70 | - | -
rxn03511_c0: ADP-D-glycero-D-manno-heptose 6-epimerase | ADP-D-glycero-D-manno-heptose <-> ADP-L-glycero-D-manno-heptose | cytosol | 5.1.3.20 | AL536_RS19650 | -